# Novobiocin biosynthesis - Brachyspira pilosicoli P43/6/78
KEGG pathway bpip00401
Organism: Brachyspira pilosicoli P43/6/78 (Prokaryotes > Bacteria > Spirochaetota > Brachyspira)
Genes are placed on KEGG's reference pathway by orthology. The organism may not use every step.
Only part of this genome's gene assignments is listed here.
Class: Metabolism > Biosynthesis of other secondary metabolites

Reactions
  L-Tyrosine <=> 3-(4-Hydroxyphenyl)pyruvate. L-Tyrosine + 2-Oxoglutarate <=> 3-(4-Hydroxyphenyl)pyruvate + L-Glutamate (R00734, EC 2.6.1.1, 2.6.1.9). Catalysed by aspartate aminotransferase: BPP43_01730; histidinol-phosphate aminotransferase: BPP43_00120.
  Prephenate => 3-(4-Hydroxyphenyl)pyruvate. Prephenate + NAD+ <=> 3-(4-Hydroxyphenyl)pyruvate + CO2 + NADH + H+ (R01728, EC 1.3.1.12). Catalysed by prephenate dehydrogenase: BPP43_05245.
